One subsystem of Path2Models BMID000000141758, a genome-scale metabolic model of Bradyrhizobium sp. (strain BTAi1 / ATCC BAA-1182): 13 reactions and 20 genes.
The model assigns no subsystems; reactions are grouped by the KEGG pathway of their KEGG reaction, so a group may be only a fragment of its pathway. Arrows are two-way because the pipeline did not curate directions.

1. ATP:FMN adenylyltransferase, EC 2.7.7.2
   H(+) + ATP + flavin mononucleotide <=> diphosphate(3-) + FAD  (intracellular)
   Genes: BBta_1717 or MetaCyc_GJBR_1645_MONOMER
   KEGG R00161

2. GTP 7,8-8,9-dihydrolase (diphosphate-forming), EC 3.5.4.25
   3 H2O + GTP <=> 2 H(+) + diphosphate(3-) + formate + 2,5-diamino-4-hydroxy-6-(5-phosphonatoribosylamino)pyrimidine(3-)  (intracellular)
   Genes: BBta_2450 or MetaCyc_GJBR_4280_MONOMER or MetaCyc_GJBR_2344_MONOMER
   KEGG R00425

3. 2,5-Diamino-6-hydroxy-4-(5-phosphoribosylamino)-pyrimidine 2-aminohydrolase, EC 3.5.4.26
   H(+) + H2O + 2,5-diamino-4-hydroxy-6-(5-phosphonatoribosylamino)pyrimidine(3-) <=> NH4(+) + 5-amino-6-(5-phospho-D-ribosylamino)uracil  (intracellular)
   Genes: BBta_4647 or MetaCyc_GJBR_4443_MONOMER
   KEGG R03459

4. 5-amino-6-(5-phosphoribitylamino)uracil:NADP+ 1'-oxidoreductase, EC 1.1.1.193
   H(+) + 5-amino-6-(5-phospho-D-ribosylamino)uracil + NADPH <=> 5-amino-6-(5-phospho-D-ribitylamino)uracil + NADP(+)  (intracellular)
   Genes: BBta_4647 or MetaCyc_GJBR_2596_MONOMER or MetaCyc_GJBR_4443_MONOMER
   KEGG R03458

5. R07280, EC 3.1.3.-
   5-amino-6-(D-ribitylamino)uracil + phosphate <=> 5-amino-6-(5-phospho-D-ribitylamino)uracil + H2O  (intracellular)
   KEGG R07280

6. FMNH2:NADP+ oxidoreductase, EC 1.5.1.-, 1.5.1.29, 1.5.1.38, 1.5.1.39
   2 H(+) + flavin mononucleotide + NADPH <=> FMNH2 + NADP(+)  (intracellular)
   Genes: MetaCyc_GJBR_187_MONOMER or MetaCyc_GJBR_1794_MONOMER or MetaCyc_GJBR_4099_MONOMER or MetaCyc_GJBR_5834_MONOMER or MetaCyc_GJBR_7455_MONOMER
   KEGG R05706

7. R09083, EC 1.14.99.40
   5,6-dimethylbenzimidazole + H2O + D-erythrose 4-phosphate(2-) <=> FMNH2 + dioxygen  (intracellular)
   Genes: BBta_3155
   KEGG R09083

8. D-ribulose 5-phosphate formate-lyase (L-3,4-dihydroxybutan-2-one 4-phosphate-forming), EC 4.1.99.12
   H(+) + 1-deoxy-L-glycero-tetrulose 4-phosphate + formate <=> D-ribulose 5-phosphate(2-)  (intracellular)
   Genes: BBta_2450 or MetaCyc_GJBR_2344_MONOMER
   KEGG R07281

9. ATP:riboflavin 5'-phosphotransferase, EC 2.7.1.26
   H(+) + flavin mononucleotide + ADP <=> riboflavin + ATP  (intracellular)
   Genes: BBta_1717 or MetaCyc_GJBR_1645_MONOMER
   KEGG R00549

10. 6,7-Dimethyl-8-(1-D-ribityl)lumazine:6,7-dimethyl-8-(1-D-ribityl)lumazine 2,3-butanediyltransferase, EC 2.5.1.9
   H(+) + riboflavin + 5-amino-6-(D-ribitylamino)uracil <=> H(+) + 2 6,7-dimethyl-8-(1-D-ribityl)lumazine  (intracellular)
   Genes: BBta_4646 or MetaCyc_GJBR_1674_MONOMER or MetaCyc_GJBR_4441_MONOMER or MetaCyc_GJBR_4442_MONOMER
   KEGG R00066

11. 5-amino-6-(D-ribitylamino)uracil butanedionetransferase, EC 2.5.1.78, 2.5.1.9
   H(+) + 6,7-dimethyl-8-(1-D-ribityl)lumazine + 2 H2O + phosphate <=> H(+) + 1-deoxy-L-glycero-tetrulose 4-phosphate + 5-amino-6-(D-ribitylamino)uracil  (intracellular)
   Genes: BBta_1745 or BBta_4645 or MetaCyc_GJBR_4441_MONOMER
   KEGG R04457

12. CTP:riboflavin 5'-phosphotransferase, EC 2.7.1.161
   H(+) + CDP + flavin mononucleotide <=> riboflavin + CTP(3-)  (intracellular)
   Genes: BBta_1717
   KEGG R08574

13. GTP 8,9-hydrolase (phosphate-forming), EC 3.5.4.29
   3 H2O + GTP <=> 2 H(+) + 2-amino-5-formylamino-6-(1-D-ribosylamino)pyrimidin-4(3H)-one 5'-phosphate + 2 phosphate  (intracellular)
   Genes: MetaCyc_GJBR_4280_MONOMER
   KEGG R07306

Subsystem: Riboflavin metabolism